One subsystem of EMBL GEMs Bradyrhizobium diazoefficiens USDA 110, a genome-scale metabolic model of Bradyrhizobium diazoefficiens USDA 110: 170 reactions and 152 genes (part 2 of 2).
The model file names no subsystems; reactions are grouped by the subsystem or pathway that their identifiers have in BiGG, VMH, KEGG or MetaCyc, so a group may be only a fragment of its pathway.

91. Nitrate transport via ABC system (periplasm), EC 3.6.3.26
   ATP [cytosol] + H2O [cytosol] + Nitrate [periplasm] => ADP [cytosol] + H+ [cytosol] + Nitrate [cytosol] + Phosphate [cytosol]
   Genes: NP_769443.1 and NP_769445.1

92. Oxaloacetate transport via proton symport 2 H  periplasm
   2 H+ [periplasm] + Oxaloacetate [periplasm] => 2 H+ [cytosol] + Oxaloacetate [cytosol]
   Genes: NP_773827.1

93. Orotate transport via proton symport (2 H) (periplasm)
   2 H+ [periplasm] + Orotate [periplasm] => 2 H+ [cytosol] + Orotate [cytosol]
   Genes: NP_773827.1

94. Oxalate:Formate antiporter (periplasm)
   Formate [cytosol] + Oxalate [periplasm] <=> Oxalate [cytosol] + Formate [periplasm]
   Genes: NP_769790.1

95. Phosphatidate transport via ABC system (n-C12:0, periplasm)
   ATP [cytosol] + H2O [cytosol] + 1,2-didodecanoyl-sn-glycerol 3-phosphate [cytosol] => ADP [cytosol] + H+ [cytosol] + Phosphate [cytosol] + 1,2-didodecanoyl-sn-glycerol 3-phosphate [periplasm]
   Genes: NP_770435.1 or NP_772572.1

96. Phosphatidate transport via ABC system (n-C14:0, periplasm)
   ATP [cytosol] + H2O [cytosol] + 1,2-ditetradecanoyl-sn-glycerol 3-phosphate [cytosol] => ADP [cytosol] + H+ [cytosol] + Phosphate [cytosol] + 1,2-ditetradecanoyl-sn-glycerol 3-phosphate [periplasm]
   Genes: NP_770435.1 or NP_772572.1

97. Phosphatidate transport via ABC system (n-C14:1, periplasm)
   ATP [cytosol] + H2O [cytosol] + 1,2-ditetradec-7-enoyl-sn-glycerol 3-phosphate [cytosol] => ADP [cytosol] + H+ [cytosol] + Phosphate [cytosol] + 1,2-ditetradec-7-enoyl-sn-glycerol 3-phosphate [periplasm]
   Genes: NP_770435.1 or NP_772572.1

98. Phosphatidate transport via ABC system (n-C16:0, periplasm)
   ATP [cytosol] + H2O [cytosol] + 1,2-dihexadecanoyl-sn-glycerol 3-phosphate [cytosol] => ADP [cytosol] + H+ [cytosol] + Phosphate [cytosol] + 1,2-dihexadecanoyl-sn-glycerol 3-phosphate [periplasm]
   Genes: NP_770435.1 or NP_772572.1

99. Phosphatidate transport via ABC system (n-C16:1, periplasm)
   ATP [cytosol] + H2O [cytosol] + 1,2-dihexadec-9-enoyl-sn-glycerol 3-phosphate [cytosol] => ADP [cytosol] + H+ [cytosol] + Phosphate [cytosol] + 1,2-dihexadec-9-enoyl-sn-glycerol 3-phosphate [periplasm]
   Genes: NP_770435.1 or NP_772572.1

100. Phosphatidate transport via ABC system (n-C18:0, periplasm)
   ATP [cytosol] + H2O [cytosol] + 1,2-dioctadecanoyl-sn-glycerol 3-phosphate [cytosol] => ADP [cytosol] + H+ [cytosol] + Phosphate [cytosol] + 1,2-dioctadecanoyl-sn-glycerol 3-phosphate [periplasm]
   Genes: NP_770435.1 or NP_772572.1

101. Phosphatidate transport via ABC system (n-C18:1, periplasm)
   ATP [cytosol] + H2O [cytosol] + 1,2-dioctadec-11-enoyl-sn-glycerol 3-phosphate [cytosol] => ADP [cytosol] + H+ [cytosol] + Phosphate [cytosol] + 1,2-dioctadec-11-enoyl-sn-glycerol 3-phosphate [periplasm]
   Genes: NP_770435.1 or NP_772572.1

102. Phenylacetic acid transport via sodium symport MSF
   Sodium [periplasm] + Phenylacetic acid [periplasm] <=> Sodium [cytosol] + Phenylacetic acid [cytosol]
   Genes: NP_770755.1

103. Phosphatidylethanolamine transport via ABC system (n-C12:0, periplasm)
   ATP [cytosol] + H2O [cytosol] + Phosphatidylethanolamine (didodecanoyl, n-C12:0) [cytosol] => ADP [cytosol] + H+ [cytosol] + Phosphate [cytosol] + Phosphatidylethanolamine (didodecanoyl, n-C12:0) [periplasm]
   Genes: NP_770435.1 or NP_772572.1 or NP_772933.1

104. Phosphatidylethanolamine transport via ABC system (n-C14:0, periplasm)
   ATP [cytosol] + H2O [cytosol] + Phosphatidylethanolamine (ditetradecanoyl, n-C14:0) [cytosol] => ADP [cytosol] + H+ [cytosol] + Phosphate [cytosol] + Phosphatidylethanolamine (ditetradecanoyl, n-C14:0) [periplasm]
   Genes: NP_770435.1 or NP_772572.1

105. Phosphatidylethanolamine transport via ABC system (n-C14:1, periplasm)
   ATP [cytosol] + H2O [cytosol] + Phosphatidylethanolamine (ditetradec-7-enoyl, n-C14:1) [cytosol] => ADP [cytosol] + H+ [cytosol] + Phosphate [cytosol] + Phosphatidylethanolamine (ditetradec-7-enoyl, n-C14:1) [periplasm]
   Genes: NP_770435.1 or NP_772572.1

106. Phosphatidylethanolamine transport via ABC system (n-C16:0, periplasm)
   ATP [cytosol] + H2O [cytosol] + Phosphatidylethanolamine (dihexadecanoyl, n-C16:0) [cytosol] => ADP [cytosol] + H+ [cytosol] + Phosphate [cytosol] + Phosphatidylethanolamine (dihexadecanoyl, n-C16:0) [periplasm]
   Genes: NP_770435.1 or NP_772572.1 or NP_772933.1

107. Phosphatidylethanolamine transport via ABC system (n-C16:1, periplasm)
   ATP [cytosol] + H2O [cytosol] + Phosphatidylethanolamine (dihexadec-9enoyl, n-C16:1) [cytosol] => ADP [cytosol] + H+ [cytosol] + Phosphate [cytosol] + Phosphatidylethanolamine (dihexadec-9enoyl, n-C16:1) [periplasm]
   Genes: NP_770435.1 or NP_772572.1 or NP_772933.1

108. Phosphatidylethanolamine transport via ABC system (n-C18:0, periplasm)
   ATP [cytosol] + H2O [cytosol] + Phosphatidylethanolamine (dioctadecanoyl, n-C18:0) [cytosol] => ADP [cytosol] + H+ [cytosol] + Phosphate [cytosol] + Phosphatidylethanolamine (dioctadecanoyl, n-C18:0) [periplasm]
   Genes: NP_770435.1 or NP_772572.1 or NP_772933.1

109. Phosphatidylethanolamine transport via ABC system (n-C18:1, periplasm)
   ATP [cytosol] + H2O [cytosol] + Phosphatidylethanolamine (dioctadec-11-enoyl, n-C18:1) [cytosol] => ADP [cytosol] + H+ [cytosol] + Phosphate [cytosol] + Phosphatidylethanolamine (dioctadec-11-enoyl, n-C18:1) [periplasm]
   Genes: NP_770435.1 or NP_772572.1 or NP_772933.1

110. Phosphatidylglycerol transport via ABC system (n-C12:0, periplasm)
   ATP [cytosol] + H2O [cytosol] + Phosphatidylglycerol (didodecanoyl, n-C12:0) [cytosol] => ADP [cytosol] + H+ [cytosol] + Phosphate [cytosol] + Phosphatidylglycerol (didodecanoyl, n-C12:0) [periplasm]
   Genes: NP_770435.1 or NP_772572.1

111. Phosphatidylglycerol transport via ABC system (n-C14:0, periplasm)
   ATP [cytosol] + H2O [cytosol] + Phosphatidylglycerol (ditetradecanoyl, n-C14:0) [cytosol] => ADP [cytosol] + H+ [cytosol] + Phosphate [cytosol] + Phosphatidylglycerol (ditetradecanoyl, n-C14:0) [periplasm]
   Genes: NP_770435.1 or NP_772572.1

112. Phosphatidylglycerol transport via ABC system (n-C14:1, periplasm)
   ATP [cytosol] + H2O [cytosol] + Phosphatidylglycerol (ditetradec-7-enoyl, n-C14:1) [cytosol] => ADP [cytosol] + H+ [cytosol] + Phosphate [cytosol] + Phosphatidylglycerol (ditetradec-7-enoyl, n-C14:1) [periplasm]
   Genes: NP_770435.1 or NP_772572.1

113. Phosphatidylglycerol transport via ABC system (n-C16:0, periplasm)
   ATP [cytosol] + H2O [cytosol] + Phosphatidylglycerol (dihexadecanoyl, n-C16:0) [cytosol] => ADP [cytosol] + H+ [cytosol] + Phosphate [cytosol] + Phosphatidylglycerol (dihexadecanoyl, n-C16:0) [periplasm]
   Genes: NP_770435.1 or NP_772572.1

114. Phosphatidylglycerol transport via ABC system (n-C16:1, periplasm)
   ATP [cytosol] + H2O [cytosol] + Phosphatidylglycerol (dihexadec-9-enoyl, n-C16:1) [cytosol] => ADP [cytosol] + H+ [cytosol] + Phosphate [cytosol] + Phosphatidylglycerol (dihexadec-9-enoyl, n-C16:1) [periplasm]
   Genes: NP_770435.1 or NP_772572.1

115. Phosphatidylglycerol transport via ABC system (n-C18:0, periplasm)
   ATP [cytosol] + H2O [cytosol] + Phosphatidylglycerol (dioctadecanoyl, n-C18:0) [cytosol] => ADP [cytosol] + H+ [cytosol] + Phosphate [cytosol] + Phosphatidylglycerol (dioctadecanoyl, n-C18:0) [periplasm]
   Genes: NP_770435.1 or NP_772572.1

116. Phosphatidylglycerol transport via ABC system (n-C18:1, periplasm)
   ATP [cytosol] + H2O [cytosol] + Phosphatidylglycerol (dioctadec-11-enoyl, n-C18:1) [cytosol] => ADP [cytosol] + H+ [cytosol] + Phosphate [cytosol] + Phosphatidylglycerol (dioctadec-11-enoyl, n-C18:1) [periplasm]
   Genes: NP_770435.1 or NP_772572.1

117. Phosphatidylglycerophosphate transport via ABC system (n-C12:0, periplasm)
   ATP [cytosol] + H2O [cytosol] + Phosphatidylglycerophosphate (didodecanoyl, n-C12:0) [cytosol] => ADP [cytosol] + H+ [cytosol] + Phosphate [cytosol] + Phosphatidylglycerophosphate (didodecanoyl, n-C12:0) [periplasm]
   Genes: NP_770435.1 or NP_772572.1 or NP_772933.1

118. Phosphatidylglycerophosphate transport via ABC system (n-C14:0, periplasm)
   ATP [cytosol] + H2O [cytosol] + Phosphatidylglycerophosphate (ditetradecanoyl, n-C14:0) [cytosol] => ADP [cytosol] + H+ [cytosol] + Phosphate [cytosol] + Phosphatidylglycerophosphate (ditetradecanoyl, n-C14:0) [periplasm]
   Genes: NP_770435.1 or NP_772572.1

119. Phosphatidylglycerophosphate transport via ABC system (n-C14:1, periplasm)
   ATP [cytosol] + H2O [cytosol] + Phosphatidylglycerophosphate (ditetradec-7-enoyl, n-C14:1) [cytosol] => ADP [cytosol] + H+ [cytosol] + Phosphate [cytosol] + Phosphatidylglycerophosphate (ditetradec-7-enoyl, n-C14:1) [periplasm]
   Genes: NP_770435.1 or NP_772572.1

120. Phosphatidylglycerophosphate transport via ABC system (n-C16:0, periplasm)
   ATP [cytosol] + H2O [cytosol] + Phosphatidylglycerophosphate (dihexadecanoyl, n-C16:0) [cytosol] => ADP [cytosol] + H+ [cytosol] + Phosphate [cytosol] + Phosphatidylglycerophosphate (dihexadecanoyl, n-C16:0) [periplasm]
   Genes: NP_770435.1 or NP_772572.1 or NP_772933.1

121. Phosphatidylglycerophosphate transport via ABC system (n-C16:1, periplasm)
   ATP [cytosol] + H2O [cytosol] + Phosphatidylglycerophosphate (dihexadec-9-enoyl, n-C16:1) [cytosol] => ADP [cytosol] + H+ [cytosol] + Phosphate [cytosol] + Phosphatidylglycerophosphate (dihexadec-9-enoyl, n-C16:1) [periplasm]
   Genes: NP_770435.1 or NP_772572.1 or NP_772933.1

122. Phosphatidylglycerophosphate transport via ABC system (n-C18:0, periplasm)
   ATP [cytosol] + H2O [cytosol] + Phosphatidylglycerophosphate (dioctadecanoyl, n-C18:0) [cytosol] => ADP [cytosol] + H+ [cytosol] + Phosphate [cytosol] + Phosphatidylglycerophosphate (dioctadecanoyl, n-C18:0) [periplasm]
   Genes: NP_770435.1 or NP_772572.1 or NP_772933.1

123. Phosphatidylglycerophosphate transport via ABC system (n-C18:1, periplasm)
   ATP [cytosol] + H2O [cytosol] + Phosphatidylglycerophosphate (dioctadec-11-enoyl, n-C18:1) [cytosol] => ADP [cytosol] + H+ [cytosol] + Phosphate [cytosol] + Phosphatidylglycerophosphate (dioctadec-11-enoyl, n-C18:1) [periplasm]
   Genes: NP_770435.1 or NP_772572.1 or NP_772933.1

124. Phosphate transport in via three Na+ symporter (periplasm)
   3 Sodium [periplasm] + Phosphate [periplasm] => 3 Sodium [cytosol] + Phosphate [cytosol]
   Genes: NP_771084.1

125. Inorganic diphosphatase (one proton translocation) (periplasm), EC 3.6.1.1
   H2O [cytosol] + Diphosphate [cytosol] => 2 Phosphate [cytosol] + H+ [periplasm]
   Genes: NP_771666.1

126. Na+/Propionate symporter (periplasm)
   Sodium [periplasm] + Propionate (n-C3:0) [periplasm] => Sodium [cytosol] + Propionate (n-C3:0) [cytosol]

127. 3-phenylpropionate transport via proton symport, reversible (periplasm)
   H+ [periplasm] + Phenylpropanoate [periplasm] <=> H+ [cytosol] + Phenylpropanoate [cytosol]
   Genes: NP_772536.1

128. L-proline transport via ABC system (periplasm)
   ATP [cytosol] + H2O [cytosol] + L-Proline [periplasm] => ADP [cytosol] + H+ [cytosol] + Phosphate [cytosol] + L-Proline [cytosol]
   Genes: NP_769553.1 and NP_771086.1 and NP_771087.1 and NP_771089.1

129. L-proline reversible transport via proton symport (periplasm)
   H+ [periplasm] + L-Proline [periplasm] <=> H+ [cytosol] + L-Proline [cytosol]
   Genes: NP_770178.1 or NP_774545.1

130. L-Prolinylglycine (Pro-Gly) transport via ABC system (periplasm)
   ATP [cytosol] + H2O [cytosol] + L-Prolinylglycine [periplasm] => ADP [cytosol] + H+ [cytosol] + Phosphate [cytosol] + L-Prolinylglycine [cytosol]
   Genes: NP_769506.1 and NP_769507.1 and NP_769509.1 and NP_769517.1 and NP_769984.1

131. Putrescine transport via ABC system (periplasm), EC 3.6.3.31
   ATP [cytosol] + H2O [cytosol] + Putrescine [periplasm] => ADP [cytosol] + H+ [cytosol] + Phosphate [cytosol] + Putrescine [cytosol]
   Genes: NP_773284.1 or (NP_769881.1 and NP_769884.1 and NP_770270.1 and NP_772216.1) or (NP_769881.1 and NP_770268.1 and NP_770270.1 and NP_772216.1) or (NP_770446.1 and NP_773743.1 and NP_773744.1 and NP_773745.1) or (NP_770774.1 and NP_773743.1 and NP_773744.1 and NP_773745.1) or (NP_773284.1 and NP_773285.1 and NP_773286.1 and NP_773287.1)

132. D-ribose transport via ABC system (periplasm), EC 3.6.3.17
   ATP [cytosol] + H2O [cytosol] + D-Ribose [periplasm] => ADP [cytosol] + H+ [cytosol] + Phosphate [cytosol] + D-Ribose [cytosol]
   Genes: NP_769317.1 or (NP_769314.1 and NP_769316.1 and NP_772795.1) or (NP_769840.1 and NP_769841.1 and NP_769842.1) or (NP_769840.1 and NP_769841.1 and NP_769842.1 and NP_769843.1)

133. Salmochelin S4 transport via ABC system periplasm
   ATP [cytosol] + H2O [cytosol] + Salmochelin-S4 [cytosol] => ADP [cytosol] + H+ [cytosol] + Phosphate [cytosol] + Salmochelin-S4 [periplasm]
   Genes: NP_772108.1

134. Shikimate transport in via proton symport (periplasm)
   H+ [periplasm] + Shikimate [periplasm] => H+ [cytosol] + Shikimate [cytosol]
   Genes: NP_767529.1

135. Sulfite transport via ABC system (periplasm)
   ATP [cytosol] + H2O [cytosol] + Sulfite [periplasm] => ADP [cytosol] + H+ [cytosol] + Phosphate [cytosol] + Sulfite [cytosol]
   Genes: NP_768122.1 and NP_768123.1 and NP_768124.1 and NP_768125.1

136. Sulfoacetate transport via ABC system (periplasm)
   ATP [cytosol] + H2O [cytosol] + Sulfoacetate [periplasm] => ADP [cytosol] + H+ [cytosol] + Phosphate [cytosol] + Sulfoacetate [cytosol]
   Genes: (NP_773090.1 and NP_773093.1 and NP_773649.1) or (NP_773093.1 and NP_773096.1 and NP_773649.1)

137. T4HCINNM transport via diffusion  periplasm
   Trans 4 Hydroxycinnamate [periplasm] <=> Trans 4 Hydroxycinnamate [cytosol]

138. D Tartrate facilitated transport periplasm
   D-tartrate [periplasm] <=> D-tartrate [cytosol]

139. Taurine transport via ABC system (periplasm), EC 3.6.3.36
   ATP [cytosol] + H2O [cytosol] + Taurine [periplasm] => ADP [cytosol] + H+ [cytosol] + Phosphate [cytosol] + Taurine [cytosol]
   Genes: (NP_766751.1 and NP_766753.1 and NP_769830.1) or (NP_766753.1 and NP_769830.1 and NP_769932.1) or (NP_773648.1 and NP_773649.1 and NP_773651.1)

140. L-threonine transport via ABC system (periplasm)
   ATP [cytosol] + H2O [cytosol] + L-Threonine [periplasm] => ADP [cytosol] + H+ [cytosol] + Phosphate [cytosol] + L-Threonine [cytosol]
   Genes: (NP_767698.1 and NP_769994.1 and NP_772313.1 and NP_772314.1 and NP_773538.1) or (NP_767698.1 and NP_770256.1 and NP_772311.1 and NP_772313.1 and NP_772314.1) or (NP_767698.1 and NP_772311.1 and NP_772313.1 and NP_772314.1 and NP_773538.1) or (NP_770254.1 and NP_772311.1 and NP_772312.1 and NP_772313.1 and NP_772314.1) or (NP_770256.1 and NP_772311.1 and NP_772313.1 and NP_772314.1 and NP_773539.1) or (NP_770256.1 and NP_772311.1 and NP_772313.1 and NP_772314.1 and NP_774567.1) or (NP_770256.1 and NP_772311.1 and NP_772313.1 and NP_773117.1 and NP_773539.1) or (NP_772311.1 and NP_772313.1 and NP_772314.1 and NP_773538.1 and NP_773539.1) or (NP_772311.1 and NP_772313.1 and NP_773009.1 and NP_773117.1 and NP_773539.1)

141. L-tyrosine reversible transport via proton symport (periplasm)
   H+ [periplasm] + L-Tyrosine [periplasm] <=> H+ [cytosol] + L-Tyrosine [cytosol]
   Genes: NP_766864.1

142. UHBZ1t LPAREN pp RPAREN
   H+ [periplasm] + 4-Hydroxybenzoate [periplasm] <=> 4-Hydroxybenzoate [cytosol] + H+ [cytosol]
   Genes: NP_773058.1

143. Uracil transport in via proton symport (periplasm)
   H+ [periplasm] + Uracil [periplasm] => H+ [cytosol] + Uracil [cytosol]
   Genes: NP_773826.1

144. Urea transport via facilitate diffusion (periplasm)
   Urea [periplasm] <=> Urea [cytosol]

145. L-valine transport via ABC system (periplasm)
   ATP [cytosol] + H2O [cytosol] + L-Valine [periplasm] => ADP [cytosol] + H+ [cytosol] + Phosphate [cytosol] + L-Valine [cytosol]
   Genes: (NP_769553.1 and NP_771086.1 and NP_771087.1 and NP_771089.1) or (NP_767696.1 and NP_769996.1 and NP_769997.1 and NP_774488.1 and NP_774572.1) or (NP_767698.1 and NP_769994.1 and NP_772313.1 and NP_772314.1 and NP_773538.1) or (NP_767698.1 and NP_770256.1 and NP_772311.1 and NP_772313.1 and NP_772314.1) or (NP_767698.1 and NP_772311.1 and NP_772313.1 and NP_772314.1 and NP_773538.1) or (NP_770254.1 and NP_772311.1 and NP_772312.1 and NP_772313.1 and NP_772314.1) or (NP_770256.1 and NP_772311.1 and NP_772313.1 and NP_772314.1 and NP_773539.1) or (NP_770256.1 and NP_772311.1 and NP_772313.1 and NP_772314.1 and NP_774567.1) or (NP_770256.1 and NP_772311.1 and NP_772313.1 and NP_773117.1 and NP_773539.1) or (NP_772311.1 and NP_772313.1 and NP_772314.1 and NP_772315.1 and NP_773538.1) or (NP_772311.1 and NP_772313.1 and NP_772314.1 and NP_773538.1 and NP_773539.1) or (NP_772311.1 and NP_772313.1 and NP_773009.1 and NP_773117.1 and NP_773539.1)

146. Xanthosine transport via proton symport (periplasm)
   H+ [periplasm] + Xanthosine [periplasm] <=> H+ [cytosol] + Xanthosine [cytosol]

147. D-xylose transport via ABC system (periplasm)
   ATP [cytosol] + H2O [cytosol] + D-Xylose [periplasm] => ADP [cytosol] + H+ [cytosol] + Phosphate [cytosol] + D-Xylose [cytosol]
   Genes: NP_769848.1 and NP_769849.1 and NP_769850.1

148. D-xylose transport in via proton symport (periplasm)
   H+ [periplasm] + D-Xylose [periplasm] => H+ [cytosol] + D-Xylose [cytosol]
   Genes: NP_766964.1

149. L-xylulose transport in via proton symport (periplasm)
   H+ [periplasm] + L-Xylulose [periplasm] => H+ [cytosol] + L-Xylulose [cytosol]
   Genes: NP_769390.1 and NP_771066.1 and NP_772698.1

150. L-arabinose transport via proton symport (periplasm)
   L-Arabinose [periplasm] + H+ [periplasm] <=> L-Arabinose [cytosol] + H+ [cytosol]
   Genes: NP_771914.1

151. L-arabinose transport via proton antiport (periplasm)
   L-Arabinose [cytosol] + H+ [periplasm] => H+ [cytosol] + L-Arabinose [periplasm]
   Genes: NP_766891.1 or NP_774016.1

152. L-arginine transport via ABC system (periplasm), EC 3.6.3.21
   ATP [cytosol] + H2O [cytosol] + L-Arginine [periplasm] => ADP [cytosol] + L-Arginine [cytosol] + H+ [cytosol] + Phosphate [cytosol]
   Genes: (NP_769950.1 and NP_773844.1) or (NP_769553.1 and NP_771086.1 and NP_771087.1 and NP_771089.1)

153. Arginine/ornithine antiporter (periplasm)
   Ornithine [cytosol] + L-Arginine [periplasm] <=> L-Arginine [cytosol] + Ornithine [periplasm]
   Genes: NP_773951.1

154. L-arginine transport out via proton antiport (cytoplasm to periplasm)
   L-Arginine [cytosol] + H+ [periplasm] => H+ [cytosol] + L-Arginine [periplasm]

155. Arsenate reversible transport via symport (periplasm)
   H+ [periplasm] + Arsenate [periplasm] <=> Arsenate [cytosol] + H+ [cytosol]
   Genes: NP_770683.1

156. Arsenate transporter via sodium antiport (periplasm)
   Arsenate [cytosol] + Sodium [periplasm] => Sodium [cytosol] + Arsenate [periplasm]
   Genes: NP_769725.1

157. L-cysteine uptake via ABC system (periplasm), EC 3.6.3.21
   ATP [cytosol] + H2O [cytosol] + L-Cysteine [periplasm] => ADP [cytosol] + L-Cysteine [cytosol] + H+ [cytosol] + Phosphate [cytosol]
   Genes: NP_768866.1 and NP_769950.1 and NP_773552.1

158. L-cysteine export via facilitated transport
   L-Cysteine [cytosol] => L-Cysteine [periplasm]
   Genes: NP_773138.1 or NP_773139.1

159. D-arabinose transport via proton symport (periplasm)
   H+ [periplasm] + D Arabinose [periplasm] => H+ [cytosol] + D Arabinose [cytosol]
   Genes: NP_771914.1

160. D-arabinose transport via proton antiport (periplasm)
   H+ [periplasm] + D Arabinose [cytosol] => H+ [cytosol] + D Arabinose [periplasm]
   Genes: NP_766891.1 or NP_769941.1 or NP_774016.1

161. Indole transport via proton symport, irreversible (periplasm)
   H+ [cytosol] + Indole [cytosol] => H+ [periplasm] + Indole [periplasm]
   Genes: NP_768155.1 or NP_774598.1 or (NP_768155.1 and NP_768156.1) or (NP_768155.1 and NP_768156.1 and NP_771113.1) or (NP_768155.1 and NP_770511.1 and NP_771113.1)

162. Indole transport via proton symport, reversible (periplasm)
   H+ [periplasm] + Indole [periplasm] <=> H+ [cytosol] + Indole [cytosol]

163. L-lysine transport via ABC system (periplasm), EC 3.6.3.21
   ATP [cytosol] + H2O [cytosol] + L-Lysine [periplasm] => ADP [cytosol] + H+ [cytosol] + L-Lysine [cytosol] + Phosphate [cytosol]
   Genes: NP_769950.1 and NP_773844.1

164. L-lysine transport out via proton antiport (cytoplasm to periplasm)
   L-Lysine [cytosol] + H+ [periplasm] => H+ [cytosol] + L-Lysine [periplasm]
   Genes: NP_772091.1

165. Malate transport via proton symport (2 H) (periplasm)
   2 H+ [periplasm] + L-Malate [periplasm] => 2 H+ [cytosol] + L-Malate [cytosol]
   Genes: NP_773827.1

166. L-malate transport out via proton antiport (periplasm)
   L-Malate [cytosol] + H+ [periplasm] => H+ [cytosol] + L-Malate [periplasm]

167. Melibiose transport in via symport (periplasm)
   H+ [periplasm] + Melibiose [periplasm] => H+ [cytosol] + Melibiose [cytosol]

168. Melibiose transport in via antiport (periplasm)
   Melibiose [cytosol] + H+ [periplasm] => H+ [cytosol] + Melibiose [periplasm]
   Genes: NP_766891.1 or NP_774016.1

169. Spermidine transport via ABC system (periplasm), EC 3.6.3.31
   ATP [cytosol] + H2O [cytosol] + Spermidine [periplasm] => ADP [cytosol] + H+ [cytosol] + Phosphate [cytosol] + Spermidine [cytosol]
   Genes: (NP_769881.1 and NP_769884.1 and NP_770270.1 and NP_772216.1) or (NP_769881.1 and NP_770268.1 and NP_770270.1 and NP_772216.1) or (NP_773284.1 and NP_773285.1 and NP_773286.1 and NP_773287.1)

170. Spermidine transport out via proton antiport (periplasm)
   Spermidine [cytosol] + H+ [periplasm] => H+ [cytosol] + Spermidine [periplasm]
   Genes: NP_770868.1 and NP_770973.1

Subsystem: Transport, Inner Membrane